VcorneaeATCC50505 (maureencarey/paradigm): Reactions with no subsystem
Organism: an organism or community that the file does not name
48 reactions and 19 genes.

reaction | equation | compartment | EC | gene rule | PMID
4-Methyl-2-oxopentanoate:lipoamide oxidoreductase(decarboxylating and acceptor-2-methylpropanoylating) | 4-Methyl-2-oxopentanoate + H+ + Lipoamide => S-(3-Methylbutanoyl)-dihydrolipoamide + CO2 | cytosol | 1.2.4.4 | VICG_00791-t26_1-p1 | -
Alcohol dehydrogenase (ethanol, NADP), chloroplast | Acetaldehyde + H+ + NADPH => Ethanol + NADP+ | cytosol | - | VICG_00571-t26_1-p1 | -
Phosphatidylserine decarboxylase  yeast specific  Golgi | H+ + 0.01 Phosphatidylserine yeast specific => CO2 + 0.01 Phosphatidylethanolamine yeast specific | cytosol | - | VICG_01261-t26_1-p1 | -
OHPHM6n | 2-Octaprenyl-6-hydroxyphenol (5 repeating units) + S-Adenosyl-L-methionine => 2-Octaprenyl-6-methoxyphenol (5 repeating units) + S-Adenosyl-L-homocysteine + H+ | cytosol | - | VICG_00561-t26_1-p1 | -
Phosphoglycerate kinase, chloroplast | 3-Phospho-D-glyceroyl phosphate + ADP => 3-Phospho-D-glycerate + ATP | cytosol | - | VICG_02002-t26_1-p1 | -
Acetyl-CoA:glycine C-acetyltransferase | Acetyl-CoA + Glycine => L-2-Amino-3-oxobutanoate + CoA + H+ | cytosol | - | VICG_02003-t26_1-p1 | -
Deoxyhypusine synthase  cytosolicmitochondrial | H2O + Ubiquinone 6 + Spermidine => 1 3 Diaminopropane + 4-Aminobutanal + Ubiquinol 6 | cytosol | - | VICG_01073-t26_1-p1 | -
Squalene epoxidase  endoplasmic reticular  NAD | H+ + NADH + O2 + Squalene => S Squalene 2 3 epoxide + H2O + NAD+ | cytosol | - | VICG_02041-t26_1-p1 | -
Heme O monooxygenase  mitochondrial | Heme O C49H56FeN4O5 + NADH + O2 => H2O + Heme A C49H55FeN4O6 + NAD+ | cytosol | - | VICG_00167-t26_1-p1 | -
Fructose-bisphosphate aldolase, flagellar | Beta-D-Fructose 1,6-bisphosphate => Dihydroxyacetone phosphate + Glyceraldehyde 3-phosphate | cytosol | - | VICG_01125-t26_1-p1 | -
Glycerol-3-phosphate oxidase | Dihydroxyacetone phosphate + Hydrogen peroxide => Glycerol 3-phosphate + O2 | cytosol | - | VICG_00066-t26_1-p1 | -
CDP diacylglycerol  serine O phosphatidyltransferae  yeast specific  mitochondrial | 0.01 CDPdiacylglycerol yeast specific + Glycerol 3-phosphate => CMP + H+ + 0.01 Phosphatidylglycerophosphate yeast specific | cytosol | - | VICG_00246-t26_1-p1 | -
Sedoheptulose 1,7-bisphosphate D-glyceraldehyde-3-phosphate-lyase | Dihydroxyacetone phosphate + D-Erythrose 4-phosphate => Sedoheptulose 1,7-bisphosphate | cytosol | - | VICG_01125-t26_1-p1 | -
Fructose-bisphosphate aldolase, mitochondria | Beta-D-Fructose 1,6-bisphosphate => Dihydroxyacetone phosphate + Glyceraldehyde 3-phosphate | cytosol | - | VICG_01125-t26_1-p1 | -
ATP:dGDP phosphotransferase, mitochondria | ATP + DGDP + H+ => ADP + DGTP | cytosol | - | VICG_00883-t26_1-p1 | -
Inorganic diphosphatase | H2O + Diphosphate => 2 Phosphate | cytosol | - | VICG_01562-t26_1-p1 | -
Inorganic pyrophosphatase | H2O + Diphosphate => 2 Phosphate | cytosol | - | VICG_01562-t26_1-p1 | -
Fructose-bisphosphate aldolase | Beta-D-Fructose 1,6-bisphosphate => Dihydroxyacetone phosphate + Glyceraldehyde 3-phosphate | cytosol | - | VICG_01125-t26_1-p1 | -
Pyruvate dehydrogenase (lipoamide), chloroplast irreversible | 2-(alpha-Hydroxyethyl)thiamine diphosphate + Lipoamide => S-Acetyldihydrolipoamide + Thiamine diphosphate | cytosol | - | VICG_00720-t26_1-p1 and VICG_00791-t26_1-p1 | -
3-methyl-2-oxobutanoate dehydrogenase, 4-Methyl-2-oxopentanoate transforming | 4-Methyl-2-oxopentanoate + H+ + Thiamine diphosphate => 3-Methyl-1-hydroxybutyl-ThPP + CO2 | cytosol | - | VICG_00791-t26_1-p1 | -
3-methyl-2-oxobutanoate dehydrogenase, 3-Methyl-1-hydroxybutyl-ThPP transforming | 3-Methyl-1-hydroxybutyl-ThPP + Lipoamide => S-(3-Methylbutanoyl)-dihydrolipoamide + Thiamine diphosphate | cytosol | - | VICG_00791-t26_1-p1 | -
3-methyl-2-oxobutanoate dehydrogenase | 3-Methyl-2-oxobutanoate + H+ + Thiamine diphosphate => 2-Methyl-1-hydroxypropyl-ThPP + CO2 | cytosol | - | VICG_00791-t26_1-p1 | -
3-methyl-2-oxobutanoate dehydrogenase, 2-Methyl-1-hydroxypropyl-ThPP transforming | 2-Methyl-1-hydroxypropyl-ThPP + Lipoamide => S-(2-Methylpropanoyl)-dihydrolipoamide + Thiamine diphosphate | cytosol | - | VICG_00791-t26_1-p1 | -
3-methyl-2-oxobutanoate dehydrogenase, 3-Methyl-2-oxopentanoate transforming | (S)-3-Methyl-2-oxopentanoate + H+ + Thiamine diphosphate => 2-Methyl-1-hydroxybutyl-ThPP + CO2 | cytosol | - | VICG_00791-t26_1-p1 | -
3-methyl-2-oxobutanoate dehydrogenase, 2-Methyl-1-hydroxybutyl-ThPP transforming | 2-Methyl-1-hydroxybutyl-ThPP + Lipoamide => S-(2-Methylbutanoyl)-dihydrolipoamide + Thiamine diphosphate | cytosol | - | VICG_00791-t26_1-p1 | -
Pyruvate dehydrogenase (lipoamide), mitochondrial irreversible | 2-(alpha-Hydroxyethyl)thiamine diphosphate + Lipoamide => S-Acetyldihydrolipoamide + Thiamine diphosphate | cytosol | - | (VICG_00720-t26_1-p1 and VICG_00791-t26_1-p1) or VICG_00791-t26_1-p1 | -
Glycolipid 1 2 alpha D mannosyltransferase  Golgi apparatus | GDP-D-mannose + alpha D mannosyl 2 beta D mannosyl diacetylchitobiosyldiphosphodolichol => GDP + H+ + alpha D mannosyl 3 beta D mannosyl diacetylchitodiphosphodolichol | cytosol | - | VICG_01736-t26_1-p1 | -
Glycolipid 1 2 alpha D mannosyltransferase  Golgi apparatus | GDP-D-mannose + alpha D mannosyl 3 beta D mannosyl diacetylchitodiphosphodolichol => GDP + H+ + alpha D Mannosyl 4 beta D mannosyl diacetylchitobiosyldiphosphodolichol | cytosol | - | VICG_01736-t26_1-p1 | -
Glycolate dehydrogenase | Oxidized ferredoxin + Glycolate => Reduced ferredoxin + Glyoxylate | cytosol | - | VICG_00167-t26_1-p1 | -
Phosphoethanolamine lipid IVa transport via vector periplasm to extracellular | Periplasmic lipid A binding protein + 1' Phosphoethanolamin lipidIVa => 1' Phosphoethanolamin lipidIVa | extracellular space | - | VICG_01164-t26_1-p1 | -
Dolichyl phosphate mannose  protein mannosyltransferase  endoplasmic reticular | Dolichyl phosphate D mannose => Dolichol phosphate C15H27O4P + H+ + Mannan | cytosol | - | (VICG_02068-t26_1-p1 and VICG_02068-t26_1-p1) or VICG_02068-t26_1-p1 | -
ATP:GDP phosphotransferase, mitochondria | ATP + GDP + H+ => ADP + GTP | cytosol | - | VICG_00883-t26_1-p1 | -
Phosphatidylserine decarboxylase  yeast specific  vacuolar | H+ + 0.01 Phosphatidylserine yeast specific => CO2 + 0.01 Phosphatidylethanolamine yeast specific | cytosol | - | VICG_01261-t26_1-p1 | -
Murein L,D-endopeptidase (murein3px3p) (periplasm) | H2O + Two disacharide linked murein units, tripeptide crosslinked tripeptide (A2pm->A2pm) (middle of chain) => Two linked disacharide tripeptide murein units (uncrosslinked, middle of chain) | extracellular space | - | VICG_00642-t26_1-p1 | -
Murein L,D-endopeptidase (murein5px3p) (periplasm) | H2O + Two disacharide linked murein units, pentapeptide corsslinked tripeptide (A2pm->A2pm) (middle of chain) => Two linked disacharide pentapeptide and tripeptide murein units (uncrosslinked, middle of chain) | extracellular space | - | VICG_00642-t26_1-p1 | -
protein aggregate reaction for biomass | 0.1364 L-Alanyl-tRNA(Ala) + 0.1349 L-Arginyl-tRNA(Arg) + 0.6245 L-Asparaginyl-tRNA(Asn) + 0.2994 L-Aspartyl-tRNA(Asp) + 0.0674 L-Cysteinyl-tRNA(Cys) + 0.1 N Formylmethionyl tRNA + 0.1353 L-Glutaminyl-tRNA(Gln) + 0.3505 L-Glutamyl-tRNA(Glu) + 0.1827 Glycyl-tRNA(Gly) + 0.1063 L-Histidyl-tRNA(His) + 0.3566 L-Isoleucyl-tRNA(Ile) + 0.3405 L-Leucyl-tRNA(Leu) + 0.5124 L-Lysine-tRNA (Lys) + 0.1019 L-Methionyl-tRNA (Met) + 0.1823 L-Phenylalanyl-tRNA(Phe) + 0.1085 L-Prolyl-tRNA(Pro) + 0.3055 L-Seryl-tRNA(Ser) + 0.2045 L-Threonyl-tRNA(Thr) + 0.02095 L-Tryptophanyl-tRNA(Trp) + 0.1379 L-Tyrosyl-tRNA(Tyr) + 0.203 L-Valyl-tRNA(Val) => protein | cytosol | - | - | -
dgl_prod3 | 1 2 Diacyl sn glycerol ditetradecanoyl n C140 => diacyl - phosphatidylglycerol (total) | cytosol | - | - | -
lipid aggregate reaction for biomass | 0.2 acyl - phosphatidylglycerol (total) + 4 diacyl - phosphatidylglycerol (total) + 35 Phosphatidylcholine (total) + 18 Phosphatidylethanolamine (total) + 1.5 Phosphatidylglycerol (total) + 4.25 Phosphatidylinositol (total) + 0.519 holesterol + 14 Sphingomyelin (generic) + 1.5 triacylglycerols (total) => lipid | cytosol | - | - | -
dgl_prod7 | 1 2 Diacyl sn glycerol dioctadecanoyl n C180 => diacyl - phosphatidylglycerol (total) | cytosol | - | - | -
dgl_prod6 | 1 2 Diacyl sn glycerol dihexadec 9 enoyl n C161 => diacyl - phosphatidylglycerol (total) | cytosol | - | - | -
dgl_prod1 | diacylglycerols (total) => diacyl - phosphatidylglycerol (total) | cytosol | - | - | -
dgl_prod5 | 1 2 Diacyl sn glycerol dihexadecanoyl n C160 => diacyl - phosphatidylglycerol (total) | cytosol | - | - | -
dgl_prod4 | 1 2 Diacyl sn glycerol ditetradec 7 enoyl n C141 => diacyl - phosphatidylglycerol (total) | cytosol | - | - | -
dgl_prod8 | 1 2 Diacyl sn glycerol dioctadec 11 enoyl n C181 => diacyl - phosphatidylglycerol (total) | cytosol | - | - | -
dgl_prod2 | 1 2 Diacyl sn glycerol didodecanoyl n C120 => diacyl - phosphatidylglycerol (total) | cytosol | - | - | -
Aromatic amino acid aminotransferase phenylalanine | (S)-3-Methyl-2-oxopentanoate + L-Phenylalanine => L-Isoleucine + Phenylpyruvate | cytosol | - | - | -
generic_biomass | 0.1364 L-Alanine + 0.1349 L-Arginine + 0.6245 L-Asparagine + 0.2994 L-Aspartate + 60.01 ATP + 0.0674 L-Cysteine + 0.1353 L-Glutamine + 0.3505 L-Glutamate + 0.1827 Glycine + 0.1063 L-Histidine + 0.3566 L-Isoleucine + 0.3405 L-Leucine + 0.5124 L-Lysine + 0.1019 L-Methionine + 0.1823 L-Phenylalanine + 0.1085 L-Proline + 0.3055 L-Serine + 0.2045 L-Threonine + 0.02095 L-Tryptophan + 0.1379 L-Tyrosine + 0.203 L-Valine => 59.81 ADP + biomass + 59.81 H+ + 59.806 Phosphate | cytosol | - | - | -
Cysteine lyase (nadph) | L-Cysteine + H+ + NADPH => L-Alanine + Hydrogen sulfide + NADP+ | cytosol | - | - | -

Genes: VICG_00791-t26_1-p1, VICG_00571-t26_1-p1, VICG_01261-t26_1-p1, VICG_00066-t26_1-p1, VICG_00561-t26_1-p1, VICG_01736-t26_1-p1, VICG_02002-t26_1-p1, VICG_02003-t26_1-p1, VICG_01073-t26_1-p1, VICG_02041-t26_1-p1, VICG_00167-t26_1-p1, VICG_01125-t26_1-p1, VICG_00883-t26_1-p1, VICG_01562-t26_1-p1, VICG_00720-t26_1-p1, VICG_00246-t26_1-p1, VICG_01164-t26_1-p1, VICG_02068-t26_1-p1, VICG_00642-t26_1-p1